A KEGG organism pathway
Organism: Bordetella avium (Prokaryotes > Bacteria > Betaproteobacteria > Bordetella) (part 2 of 2)
Projected from a reference pathway through KEGG orthologs, so not all of it need apply to this organism.

Further reactions:
  Anthraniloyl-CoA <=> 2-Methylquinolin-4-ol. Anthraniloyl-CoA + 2 Malonyl-CoA <=> 2-Methylquinolin-4-ol + 3 CO2 + 3 CoA (R12049, EC 2.3.1.-). Catalysed by acyl carrier protein: acpP (BAV1122).
  Indoleglycerol phosphate <=> Indole. Indoleglycerol phosphate <=> Indole + D-Glyceraldehyde 3-phosphate (R02340, EC 4.2.1.20). Catalysed by tryptophan synthase alpha chain: trpA; tryptophan synthase beta chain: trpB.
  L-Methionine <=> S-Adenosyl-L-methionine. Orthophosphate + Diphosphate + S-Adenosyl-L-methionine <=> ATP + L-Methionine + H2O (R00177, EC 2.5.1.6). Catalysed by S-adenosylmethionine synthetase: metK (BAV0158).
  L-Serine <=> O-Acetyl-L-serine. L-Serine + Acetyl-CoA <=> O-Acetyl-L-serine + CoA (R00586, EC 2.3.1.30). Catalysed by serine O-acetyltransferase: srpH (BAV2552).
  Prephenate <=> L-Arogenate. Oxaloacetate + L-Arogenate <=> L-Aspartate + Prephenate (R01731, EC 2.6.1.57). Catalysed by aromatic-amino-acid transaminase: tyrB.
  L-Arogenate <=> L-Phenylalanine. L-Arogenate <=> L-Phenylalanine + H2O + CO2 (R00691, EC 4.2.1.51). Catalysed by chorismate mutase / prephenate dehydratase: pheA.
  L-Glutamate + L-Cysteine => gamma-L-Glutamyl-L-cysteine. ATP + L-Glutamate + L-Cysteine <=> ADP + Orthophosphate + gamma-L-Glutamyl-L-cysteine (R00894, EC 6.3.2.2). Catalysed by glutamate---cysteine ligase: gshA (BAV3188).
  trans,trans-Farnesyl diphosphate <=> di-trans,poly-cis-Undecaprenyl diphosphate. trans,trans-Farnesyl diphosphate + 8 Isopentenyl diphosphate <=> di-trans,poly-cis-Undecaprenyl diphosphate + 8 Diphosphate (R06447, EC 2.5.1.31). Catalysed by undecaprenyl diphosphate synthase: uppS (BAV1738).
  trans,trans-Farnesyl diphosphate <=> all-trans-Octaprenyl diphosphate. trans,trans-Farnesyl diphosphate + 5 Isopentenyl diphosphate <=> all-trans-Octaprenyl diphosphate + 5 Diphosphate (R09248, EC 2.5.1.90). Catalysed by octaprenyl-diphosphate synthase: ispB (BAV0260).
  S-Farnesyl protein <=> Protein C-terminal S-farnesyl-L-cysteine. S-Farnesyl protein + H2O <=> Protein C-terminal S-farnesyl-L-cysteine + Peptide (R09845, EC 3.4.24.84). Catalysed by STE24 endopeptidase: BAV1377.
  Acyl-carrier protein + Malonyl-CoA <=> Malonyl-[acyl-carrier protein]. Malonyl-CoA + Acyl-carrier protein <=> CoA + Malonyl-[acyl-carrier protein] (R01626, EC 2.3.1.39). Catalysed by [acyl-carrier-protein] S-malonyltransferase: fabD (BAV1120).
  Acetyl-CoA <=> Malonyl-CoA. ATP + Acetyl-CoA + HCO3- <=> ADP + Orthophosphate + Malonyl-CoA (R00742, EC 6.4.1.2). Catalysed by acetyl-CoA carboxylase, biotin carboxylase subunit: fabG (BAV2996), accC (BAV3299); acetyl-CoA carboxylase carboxyl transferase subunit alpha: accA (BAV2560); acetyl-CoA carboxylase carboxyl transferase subunit beta: accD (BAV1104); acetyl-CoA carboxylase biotin carboxyl carrier protein: fabE (BAV2997), accB (BAV3300).
  Acetate <=> Acetyl-CoA. ATP + Acetate + CoA <=> AMP + Diphosphate + Acetyl-CoA (R00235, EC 6.2.1.1). Catalysed by acetyl-CoA synthetase: acs (BAV1149), BAV1171.
  Propanoyl-CoA + Acetyl-CoA <=> 2-Methylacetoacetyl-CoA. Propanoyl-CoA + Acetyl-CoA <=> CoA + 2-Methylacetoacetyl-CoA (R00927, EC 2.3.1.16). Catalysed by acetyl-CoA acyltransferase: BAV2554.
  Malonyl-CoA <=> Dodecanoyl-[acyl-carrier protein]. Malonyl-CoA + Acetyl-CoA <=> Dodecanoyl-[acyl-carrier protein] (R11671). Catalysed by 3-oxoacyl-[acyl-carrier protein] reductase: BAV0212, BAV0310, BAV0488, BAV0642, BAV0684, fabG (BAV1121), BAV2415, BAV3257, BAV3386; enoyl-[acyl-carrier protein] reductase I: fabI (BAV0867), fabI (BAV2938); [acyl-carrier-protein] S-malonyltransferase: fabD.
  4-Hydroxybenzoyl-CoA <=> 4-Hydroxybenzoate. 4-Hydroxybenzoyl-CoA + H2O <=> 4-Hydroxybenzoate + CoA (R01301, EC 3.1.2.23). Catalysed by 4-hydroxybenzoyl-CoA thioesterase: BAV3019.
  Pyruvate <=> Phosphoenolpyruvate. ATP + Pyruvate + H2O <=> AMP + Phosphoenolpyruvate + Orthophosphate (R00199, EC 2.7.9.2). Catalysed by pyruvate, water dikinase: ppsA (BAV1751).
  Pyruvate <=> Phosphoenolpyruvate. ATP + Pyruvate <=> ADP + Phosphoenolpyruvate (R00200, EC 2.7.1.40). Catalysed by pyruvate kinase: pykA (BAV0698).
  Pyruvate <=> Acetyl-CoA. Pyruvate + CoA + NAD+ <=> Acetyl-CoA + CO2 + NADH + H+ (R00209, EC 1.2.1.104). Catalysed by pyruvate dehydrogenase E1 component: aceE (BAV1201), aceE (BAV1663); dihydrolipoyl dehydrogenase: odhL, lpdA, BAV1972; pyruvate dehydrogenase E2 component (dihydrolipoyllysine-residue acetyltransferase): aceF (BAV1664).
  Oxaloacetate <=> Phosphoenolpyruvate. GTP + Oxaloacetate <=> GDP + Phosphoenolpyruvate + CO2 (R00431, EC 4.1.1.32). Catalysed by phosphoenolpyruvate carboxykinase (GTP): pckG (BAV1626).
  Oxaloacetate <=> Phosphoenolpyruvate. ITP + Oxaloacetate <=> IDP + Phosphoenolpyruvate + CO2 (R00726, EC 4.1.1.32). Catalysed by phosphoenolpyruvate carboxykinase (GTP): pckG.
  4-Coumarate <=> 4-Hydroxystyrene. 4-Coumarate <=> 4-Hydroxystyrene + CO2 (R02952, EC 4.1.1.102). Catalysed by flavin prenyltransferase: ubiX.
  Sinapyl alcohol <=> Syringyl lignin (R03919, EC 1.11.1.21). Catalysed by catalase-peroxidase: katG (BAV3417).
  L-Tyrosine <=> 3-(4-Hydroxyphenyl)pyruvate. L-Tyrosine + 2-Oxoglutarate <=> 3-(4-Hydroxyphenyl)pyruvate + L-Glutamate (R00734, EC 2.6.1.57, 2.6.1.9). Catalysed by histidinol-phosphate aminotransferase: hisC1, hisC2, hisC3; aromatic-amino-acid transaminase: tyrB.
  Coniferyl alcohol <=> Guaiacyl lignin (R02596, EC 1.11.1.21). Catalysed by catalase-peroxidase: katG.
  4-Coumaryl alcohol <=> p-Hydroxyphenyl lignin (R04007, EC 1.11.1.21). Catalysed by catalase-peroxidase: katG.
  Dimethylallyl diphosphate <=> tRNA containing 6-isopentenyladenosine. Dimethylallyl diphosphate + tRNA adenine <=> Diphosphate + tRNA containing 6-isopentenyladenosine (R01122, EC 2.5.1.75). Catalysed by tRNA dimethylallyltransferase: miaA (BAV0724).
  Dimethylallyl diphosphate <=> 1-Hydroxy-2-methyl-2-butenyl 4-diphosphate. Dimethylallyl diphosphate + 2 Oxidized ferredoxin + H2O <=> 1-Hydroxy-2-methyl-2-butenyl 4-diphosphate + 2 Reduced ferredoxin + 2 H+ (R08210, EC 1.17.7.4). Catalysed by 4-hydroxy-3-methylbut-2-en-1-yl diphosphate reductase: ispH.
  2-Oxoglutarate <=> Succinyl-CoA. 2-Oxoglutarate + CoA + NAD+ <=> Succinyl-CoA + CO2 + NADH + H+ (R08549, EC 1.2.1.105). Catalysed by 2-oxoglutarate dehydrogenase E1 component: sucA (BAV1203); dihydrolipoyl dehydrogenase: odhL, lpdA, BAV1972; 2-oxoglutarate dehydrogenase E2 component (dihydrolipoamide succinyltransferase): sucB (BAV1204).
  L-Glutamate <=> 2-Oxoglutarate. 2 L-Glutamate + NADP+ <=> L-Glutamine + 2-Oxoglutarate + NADPH + H+ (R00114, EC 1.4.1.13). Catalysed by glutamate synthase (NADPH) large chain: gltB (BAV3291); glutamate synthase (NADPH) small chain: gltD (BAV3292).
  L-Glutamate <=> L-Glutamyl 5-phosphate. ATP + L-Glutamate <=> ADP + L-Glutamyl 5-phosphate (R00239, EC 2.7.2.11). Catalysed by glutamate 5-kinase: proB (BAV0256).
  L-Glutamate <=> N-Acetyl-L-glutamate. Acetyl-CoA + L-Glutamate <=> CoA + N-Acetyl-L-glutamate (R00259, EC 2.3.1.1). Catalysed by glutamate N-acetyltransferase / amino-acid N-acetyltransferase: argJ (BAV3036); amino-acid N-acetyltransferase: argA (BAV2242).
  N-Acetyl-L-glutamate <=> N-Acetyl-L-glutamate 5-phosphate. ATP + N-Acetyl-L-glutamate <=> ADP + N-Acetyl-L-glutamate 5-phosphate (R02649, EC 2.7.2.8). Catalysed by acetylglutamate kinase: argB (BAV3167).
  L-Glutamate + L-Aspartate 4-semialdehyde <=> 2-Oxoglutarate + L-2,4-Diaminobutanoate (R06977, EC 2.6.1.76). Catalysed by diaminobutyrate-2-oxoglutarate transaminase: ectB (BAV2373).
  Uroporphyrinogen I <=> Coproporphyrinogen I. Uroporphyrinogen I <=> Coproporphyrinogen I + 4 CO2 (R04972, EC 4.1.1.37). Catalysed by uroporphyrinogen decarboxylase: hemE.
  Heme <=> Heme O. Heme + H2O + trans,trans-Farnesyl diphosphate <=> Heme O + Diphosphate (R07411, EC 2.5.1.141). Catalysed by heme o synthase: cyoE (BAV3280).
  Heme O <=> Heme A. Heme O + H2O + 2 Acceptor <=> Heme A + 2 Reduced acceptor (R07412, EC 1.17.99.9). Catalysed by heme a synthase: BAV3281.
  3-Phospho-D-glycerate <=> 3-Phospho-D-glyceroyl phosphate. ATP + 3-Phospho-D-glycerate <=> ADP + 3-Phospho-D-glyceroyl phosphate (R01512, EC 2.7.2.3). Catalysed by phosphoglycerate kinase: pgk (BAV0865).
  3-Phospho-D-glycerate <=> 3-Phosphonooxypyruvate. 3-Phospho-D-glycerate + NAD+ <=> 3-Phosphonooxypyruvate + NADH + H+ (R01513, EC 1.1.1.95). Catalysed by D-3-phosphoglycerate dehydrogenase / 2-oxoglutarate reductase: serA (BAV3093).
  L-Serine <=> Pyruvate. L-Serine <=> Pyruvate + Ammonia (R00220, EC 4.3.1.17, 4.3.1.19). Catalysed by L-serine dehydratase: tdcG (BAV2384); threonine dehydratase: tdcB (BAV2664), ilvA (BAV3102).
  L-Serine <=> O-Phospho-L-serine. O-Phospho-L-serine + H2O <=> L-Serine + Orthophosphate (R00582, EC 3.1.3.3). Catalysed by phosphoserine phosphatase: serB (BAV1062).
  O-Phospho-L-serine <=> 3-Phosphonooxypyruvate. O-Phospho-L-serine + 2-Oxoglutarate <=> 3-Phosphonooxypyruvate + L-Glutamate (R04173, EC 2.6.1.52). Catalysed by phosphoserine aminotransferase: serC (BAV1348).
  L-Cystathionine <=> L-Homocysteine. L-Cystathionine + H2O <=> L-Homocysteine + Ammonia + Pyruvate (R01286, EC 4.4.1.13). Catalysed by cysteine-S-conjugate beta-lyase: metC (BAV3365).
  L-Homocysteine <=> L-Methionine. 5-Methyltetrahydrofolate + L-Homocysteine <=> Tetrahydrofolate + L-Methionine (R00946, EC 2.1.1.13). Catalysed by 5-methyltetrahydrofolate--homocysteine methyltransferase: metH (BAV3066).
  2-(2'-Methylthio)ethylmalic acid <=> 3-(2'-Methylthio)ethylmalic acid (R08620, EC 4.2.1.170). Catalysed by 3-isopropylmalate/(R)-2-methylmalate dehydratase large subunit: leuC1, leuC2.
  2-Oxo-5-methylthiopentanoic acid <=> Homomethionine. 2-Oxo-5-methylthiopentanoic acid + L-Amino acid <=> Homomethionine + 2-Oxo acid (R08622, EC 2.6.1.-). Catalysed by branched-chain amino acid aminotransferase: ilvE.
  L-Homocysteine <=> L-Methionine. 5-Methyltetrahydropteroyltri-L-glutamate + L-Homocysteine <=> Tetrahydropteroyltri-L-glutamate + L-Methionine (R04405, EC 2.1.1.14). Catalysed by 5-methyltetrahydropteroyltriglutamate--homocysteine methyltransferase: metE (BAV1594), metE (BAV2306).
  D-Glycerate <=> 2-Phospho-D-glycerate. D-Glycerate + ATP <=> 2-Phospho-D-glycerate + ADP (R08572, EC 2.7.1.165). Catalysed by glycerate 2-kinase: garK (BAV0697).
  2-Phospho-D-glycerate <=> Phosphoenolpyruvate. 2-Phospho-D-glycerate <=> Phosphoenolpyruvate + H2O (R00658, EC 4.2.1.11). Catalysed by enolase 1/2/3: eno (BAV1166).
  2-Phospho-D-glycerate <=> 3-Phospho-D-glycerate (R01518, EC 5.4.2.11). Catalysed by 2,3-bisphosphoglycerate-dependent phosphoglycerate mutase: gpmA (BAV0243); 2,3-bisphosphoglycerate-dependent phosphoglycerate mutase: gpmB (BAV0921).
  Ammonia <=> L-Glutamine. L-Glutamine + H2O <=> L-Glutamate + Ammonia (R00256, EC 3.5.1.2, 6.3.5.5). Catalysed by glutaminase: glsA (BAV2794); carbamoyl-phosphate synthase large subunit: carB; carbamoyl-phosphate synthase small subunit: carA.
  L-Proline <=> (S)-1-Pyrroline-5-carboxylate. L-Proline + NAD+ <=> (S)-1-Pyrroline-5-carboxylate + NADH + H+ (R01248, EC 1.5.1.2). Catalysed by pyrroline-5-carboxylate reductase: proC (BAV1898).
  L-Proline <=> (S)-1-Pyrroline-5-carboxylate. L-Proline + NADP+ <=> (S)-1-Pyrroline-5-carboxylate + NADPH + H+ (R01251, EC 1.5.1.2). Catalysed by pyrroline-5-carboxylate reductase: proC.
  L-Proline <=> (S)-1-Pyrroline-5-carboxylate. L-Proline + Quinone <=> (S)-1-Pyrroline-5-carboxylate + Hydroquinone (R01253, EC 1.5.5.2). Catalysed by RHH-type transcriptional regulator, proline utilization regulon repressor / proline dehydrogenase / delta 1-pyrroline-5-carboxylate dehydrogenase: putA (BAV2084).
  ATP + Glycerol <=> ADP + sn-Glycerol 3-phosphate (R00847, EC 2.7.1.30). Catalysed by glycerol kinase: glpK (BAV3052).
  Links Glycerol and Glycerone. Glycerol + NAD+ <=> Glycerone + NADH + H+ (R01034, EC 1.1.1.6). Catalysed by glycerol dehydrogenase: gldA (BAV0489).
  CDP-diacylglycerol <=> Phosphatidylserine. CDP-diacylglycerol + L-Serine <=> CMP + Phosphatidylserine (R01800, EC 2.7.8.8). Catalysed by CDP-diacylglycerol---serine O-phosphatidyltransferase: pssA (BAV2670).
  Phosphatidylserine <=> Phosphatidylethanolamine. Phosphatidylserine <=> Phosphatidylethanolamine + CO2 (R02055, EC 4.1.1.65). Catalysed by phosphatidylserine decarboxylase: psd (BAV1882).
  Phosphatidate <=> CDP-diacylglycerol. CTP + Phosphatidate <=> Diphosphate + CDP-diacylglycerol (R01799, EC 2.7.7.41). Catalysed by phosphatidate cytidylyltransferase: cdsA (BAV1739).
  Phosphatidate <=> 1-Acyl-sn-glycerol 3-phosphate. Phosphatidate + CoA <=> 1-Acyl-sn-glycerol 3-phosphate + Acyl-CoA (R02241, EC 2.3.1.51). Catalysed by 1-acyl-sn-glycerol-3-phosphate acyltransferase: BAV0706, BAV3008.
  Phosphatidylcholine <=> 1,2-Diacyl-sn-glycerol. Phosphatidylcholine + H2O <=> 1,2-Diacyl-sn-glycerol + Choline phosphate (R01312, EC 3.1.4.3). Catalysed by phospholipase C: plcN1 (BAV1084), plcN2 (BAV1803).
  1,2-Diacyl-sn-glycerol <=> Phosphatidate. ATP + 1,2-Diacyl-sn-glycerol <=> ADP + Phosphatidate (R02240, EC 2.7.1.107). Catalysed by diacylglycerol kinase (ATP): dgkA (BAV0577).
  Phosphatidylethanolamine <=> 1,2-Diacyl-sn-glycerol. Phosphatidylethanolamine + H2O <=> 1,2-Diacyl-sn-glycerol + Ethanolamine phosphate (R02052, EC 3.1.4.3). Catalysed by phospholipase C: plcN1, plcN2.
  ADP <=> ATP. ATP + NDP <=> ADP + Nucleoside triphosphate (R00331, EC 2.7.4.6). Catalysed by nucleoside-diphosphate kinase: ndk (BAV2347).
  L-Glutamate 5-semialdehyde <=> L-Glutamyl 5-phosphate. L-Glutamate 5-semialdehyde + Orthophosphate + NADP+ <=> L-Glutamyl 5-phosphate + NADPH + H+ (R03313, EC 1.2.1.41). Catalysed by glutamate-5-semialdehyde dehydrogenase: proA (BAV2495).
  N-Acetyl-L-glutamate 5-semialdehyde <=> N-Acetyl-L-glutamate 5-phosphate. N-Acetyl-L-glutamate 5-semialdehyde + Orthophosphate + NADP+ <=> N-Acetyl-L-glutamate 5-phosphate + NADPH + H+ (R03443, EC 1.2.1.38). Catalysed by N-acetyl-gamma-glutamyl-phosphate reductase: argC (BAV0764), argC (BAV2968).
  L-Ornithine <=> L-Proline. L-Ornithine <=> L-Proline + Ammonia (R00671, EC 4.3.1.12). Catalysed by ornithine cyclodeaminase: arcB (BAV0458).
  sn-Glycerol 3-phosphate <=> Glycerone phosphate. sn-Glycerol 3-phosphate + NAD+ <=> Glycerone phosphate + NADH + H+ (R00842, EC 1.1.1.94). Catalysed by glycerol-3-phosphate dehydrogenase (NAD(P)+): gpsA (BAV0239).
  sn-Glycerol 3-phosphate <=> Glycerone phosphate. sn-Glycerol 3-phosphate + NADP+ <=> Glycerone phosphate + NADPH + H+ (R00844, EC 1.1.1.94). Catalysed by glycerol-3-phosphate dehydrogenase (NAD(P)+): gpsA.
  sn-Glycerol 3-phosphate <=> Glycerone phosphate. sn-Glycerol 3-phosphate + FAD <=> Glycerone phosphate + FADH2 (R00848, EC 1.1.5.3). Catalysed by glycerol-3-phosphate dehydrogenase: glpD (BAV2011).
  sn-Glycerol 3-phosphate <=> 1-Acyl-sn-glycerol 3-phosphate. Acyl phosphate + sn-Glycerol 3-phosphate <=> 1-Acyl-sn-glycerol 3-phosphate + Orthophosphate (R12241, EC 2.3.1.275). Catalysed by acyl phosphate:glycerol-3-phosphate acyltransferase: BAV1982.
  D-Ribulose 5-phosphate <=> D-Xylulose 5-phosphate (R01529, EC 5.1.3.1). Catalysed by ribulose-phosphate 3-epimerase: rpe (BAV3233).
  2-Polyprenyl-6-methoxyphenol <=> 2-Polyprenyl-6-methoxy-1,4-benzoquinone. 2-Polyprenyl-6-methoxyphenol + Oxygen <=> 2-Polyprenyl-6-methoxy-1,4-benzoquinone + H2O (R08773, EC 1.14.13.-). Catalysed by 2-octaprenyl-6-methoxyphenol hydroxylase: ubiH.
  2-Polyprenyl-6-methoxy-1,4-benzoquinone <=> 2-Polyprenyl-3-methyl-6-methoxy-1,4-benzoquinone. 2-Polyprenyl-6-methoxy-1,4-benzoquinone + S-Adenosyl-L-methionine <=> 2-Polyprenyl-3-methyl-6-methoxy-1,4-benzoquinone + S-Adenosyl-L-homocysteine (R08774). Catalysed by demethylmenaquinone methyltransferase / 2-methoxy-6-polyprenyl-1,4-benzoquinol methylase: ubiE.
  2-Polyprenyl-3-methyl-6-methoxy-1,4-benzoquinone <=> 2-Polyprenyl-3-methyl-5-hydroxy-6-methoxy-1,4-benzoquinone. 2-Polyprenyl-3-methyl-6-methoxy-1,4-benzoquinone + Reduced acceptor + Oxygen <=> 2-Polyprenyl-3-methyl-5-hydroxy-6-methoxy-1,4-benzoquinone + Acceptor + H2O (R08775, EC 1.14.13.-). Catalysed by 3-demethoxyubiquinol 3-hydroxylase: BAV0509.
  D-Fructose 1,6-bisphosphate <=> Glycerone phosphate + D-Glyceraldehyde 3-phosphate (R01068, EC 4.1.2.13). Catalysed by fructose-bisphosphate aldolase, class II: fba (BAV0889).
  D-Glyceraldehyde 3-phosphate <=> Glycerone phosphate (R01015, EC 5.3.1.1). Catalysed by triosephosphate isomerase (TIM): tpiA (BAV2659).
  D-Glyceraldehyde 3-phosphate <=> 3-Phospho-D-glyceroyl phosphate. D-Glyceraldehyde 3-phosphate + Orthophosphate + NAD+ <=> 3-Phospho-D-glyceroyl phosphate + NADH + H+ (R01061, EC 1.2.1.12). Catalysed by glyceraldehyde 3-phosphate dehydrogenase (phosphorylating): gap (BAV0864).
  D-Glyceraldehyde 3-phosphate + D-Fructose 6-phosphate <=> D-Erythrose 4-phosphate + D-Xylulose 5-phosphate. D-Fructose 6-phosphate + D-Glyceraldehyde 3-phosphate <=> D-Erythrose 4-phosphate + D-Xylulose 5-phosphate (R01067, EC 2.2.1.1). Catalysed by transketolase: tktA (BAV0863), BAV1248, BAV1249.
  D-Glyceraldehyde 3-phosphate + Sedoheptulose 7-phosphate <=> D-Xylulose 5-phosphate + D-Ribose 5-phosphate. Sedoheptulose 7-phosphate + D-Glyceraldehyde 3-phosphate <=> D-Ribose 5-phosphate + D-Xylulose 5-phosphate (R01641, EC 2.2.1.1). Catalysed by transketolase: tktA, BAV1248, BAV1249.
  D-Ribose 5-phosphate <=> 5-Phospho-alpha-D-ribose 1-diphosphate. ATP + D-Ribose 5-phosphate <=> AMP + 5-Phospho-alpha-D-ribose 1-diphosphate (R01049, EC 2.7.6.1). Catalysed by ribose-phosphate pyrophosphokinase: prs (BAV0537).
  D-Ribose 5-phosphate <=> D-Ribulose 5-phosphate (R01056, EC 5.3.1.6). Catalysed by ribose 5-phosphate isomerase A: rpiA (BAV2246).
  D-Glyceraldehyde 3-phosphate + Sedoheptulose 7-phosphate <=> D-Erythrose 4-phosphate + D-Fructose 6-phosphate. Sedoheptulose 7-phosphate + D-Glyceraldehyde 3-phosphate <=> D-Erythrose 4-phosphate + D-Fructose 6-phosphate (R08575, EC 2.2.1.2). Catalysed by transaldolase: talB (BAV0920).
  D-Fructose 6-phosphate <=> D-Fructose 1,6-bisphosphate. D-Fructose 1,6-bisphosphate + H2O <=> D-Fructose 6-phosphate + Orthophosphate (R00762, EC 3.1.3.11). Catalysed by fructose-1,6-bisphosphatase I: fbp (BAV2158).
  L-2-Aminoadipate <=> 2-Oxoadipate. L-2-Aminoadipate + 2-Oxoglutarate <=> 2-Oxoadipate + L-Glutamate (R01939, EC 2.6.1.39). Catalysed by 2-aminoadipate transaminase: BAV0108, BAV0194.
  2-Oxoadipate <=> Glutaryl-CoA. 2-Oxoadipate + CoA + NAD+ <=> Glutaryl-CoA + CO2 + NADH + H+ (R01933, EC 1.2.1.-). Catalysed by dihydrolipoyl dehydrogenase: odhL, lpdA, BAV1972; 2-oxoglutarate dehydrogenase E2 component (dihydrolipoamide succinyltransferase): sucB.
  Glutaryl-CoA <=> Crotonoyl-CoA. Glutaryl-CoA + Electron-transferring flavoprotein <=> Crotonoyl-CoA + Reduced electron-transferring flavoprotein + CO2 (R02488, EC 1.3.8.6). Catalysed by glutaryl-CoA dehydrogenase: gcdH (BAV0901).
  Indole <=> L-Tryptophan. L-Serine + Indole <=> L-Tryptophan + H2O (R00674, EC 4.2.1.20). Catalysed by tryptophan synthase alpha chain: trpA; tryptophan synthase beta chain: trpB.
  Urea <=> Urea-1-carboxylate. ATP + Urea + HCO3- <=> ADP + Orthophosphate + Urea-1-carboxylate (R00774, EC 6.3.4.6). Catalysed by urea/guanidine carboxylase: BAV3298.
  Urea-1-carboxylate <=> CO2. Urea-1-carboxylate + H2O <=> 2 CO2 + 2 Ammonia (R00005, EC 3.5.1.54). Catalysed by allophanate hydrolase: BAV0804.
  L-Arginine <=> Agmatine. L-Arginine <=> Agmatine + CO2 (R00566, EC 4.1.1.19). Catalysed by arginine decarboxylase: adiA (BAV0480), adiA (BAV2687).
  Agmatine <=> Putrescine. Agmatine + H2O <=> Putrescine + Urea (R01157, EC 3.5.3.11). Catalysed by agmatinase: BAV0895.
  Prephenate <=> 3-(4-Hydroxyphenyl)pyruvate. Prephenate + NAD+ <=> 3-(4-Hydroxyphenyl)pyruvate + CO2 + NADH + H+ (R01728, EC 1.3.1.12). Catalysed by prephenate dehydrogenase: tyrA (BAV1351).
  Isocitrate <=> Oxalosuccinate. Isocitrate + NADP+ <=> Oxalosuccinate + NADPH + H+ (R01899, EC 1.1.1.42). Catalysed by isocitrate dehydrogenase: icd (BAV1860), icd (BAV2709).
  Oxalosuccinate <=> 2-Oxoglutarate. Oxalosuccinate <=> 2-Oxoglutarate + CO2 (R00268, EC 1.1.1.42). Catalysed by isocitrate dehydrogenase: icd.
  (S)-Malate <=> Oxaloacetate. (S)-Malate + Quinone <=> Oxaloacetate + Hydroquinone (R00361, EC 1.1.5.4). Catalysed by malate dehydrogenase (quinone): mqo (BAV0729).
  (S)-Malate <=> Fumarate. (S)-Malate <=> Fumarate + H2O (R01082, EC 4.2.1.2). Catalysed by fumarate hydratase, class I: fumA (BAV0711); fumarate hydratase, class II: fumC (BAV0733).
  D-Glucose 1-phosphate <=> alpha-D-Glucose 6-phosphate (R00959, EC 5.4.2.2). Catalysed by phosphomannomutase / phosphoglucomutase: pgm.
  alpha-D-Glucose 6-phosphate <=> beta-D-Glucose 6-phosphate (R02739, EC 5.3.1.9). Catalysed by glucose-6-phosphate isomerase: pgi (BAV0519).
  alpha-D-Glucose 6-phosphate <=> beta-D-Fructose 6-phosphate (R02740, EC 5.3.1.9). Catalysed by glucose-6-phosphate isomerase: pgi.
  alpha-D-Glucose 6-phosphate <=> D-Fructose 6-phosphate (R13199, EC 5.3.1.9). Catalysed by glucose-6-phosphate isomerase: pgi.
  D-Glucose 1-phosphate <=> D-Glucose 6-phosphate (R08639, EC 5.4.2.2). Catalysed by phosphomannomutase / phosphoglucomutase: pgm.
  D-Glucose 6-phosphate <=> D-Fructose 6-phosphate (R00771, EC 5.3.1.9). Catalysed by glucose-6-phosphate isomerase: pgi.
  1D-myo-Inositol 3-phosphate <=> myo-Inositol. 1D-myo-Inositol 3-phosphate + H2O <=> myo-Inositol + Orthophosphate (R01187, EC 3.1.3.25). Catalysed by myo-inositol-1(or 4)-monophosphatase: suhB2 (BAV2568), suhB3 (BAV2857).
  L-Homoserine <=> O-Succinyl-L-homoserine. Succinyl-CoA + L-Homoserine <=> CoA + O-Succinyl-L-homoserine (R01777, EC 2.3.1.46). Catalysed by homoserine O-acetyltransferase/O-succinyltransferase: metX (BAV3187).
  Succinate <=> Succinyl-CoA. ATP + Succinate + CoA <=> ADP + Orthophosphate + Succinyl-CoA (R00405, EC 6.2.1.5). Catalysed by succinyl-CoA synthetase alpha subunit: sucD (BAV2303); succinyl-CoA synthetase beta subunit: sucC (BAV2304).
  Succinate <=> Fumarate. Quinone + Succinate <=> Hydroquinone + Fumarate (R02164, EC 1.3.5.1). Catalysed by succinate dehydrogenase flavoprotein subunit: sdhA (BAV1184); succinate dehydrogenase iron-sulfur subunit: sdhB (BAV1185); succinate dehydrogenase cytochrome b subunit: sdhC (BAV1182); succinate dehydrogenase membrane anchor subunit: sdhD (BAV1183).
  Succinate <=> Succinyl-CoA. Succinyl-CoA + Acetate <=> Acetyl-CoA + Succinate (R10343, EC 2.8.3.18). Catalysed by succinyl-CoA:acetate CoA-transferase: BAV2501.
  L-Threonine <=> Glycine. L-Threonine <=> Glycine + Acetaldehyde (R00751, EC 4.1.2.48). Catalysed by threonine aldolase: ltaE (BAV1150).
  L-Threonine <=> 2-Oxobutanoate. L-Threonine <=> 2-Oxobutanoate + Ammonia (R00996, EC 4.3.1.19). Catalysed by threonine dehydratase: tdcB, ilvA.
  Fe-coproporphyrin III <=> Coproporphyrin III. Fe-coproporphyrin III + 2 H+ <=> Coproporphyrin III + Fe2+ (R11329, EC 4.99.1.9). Catalysed by protoporphyrin/coproporphyrin ferrochelatase: hemH.
  Aminofructose 6-phosphate <=> Iminoerythrose 4-phosphate. Aminofructose 6-phosphate + D-Ribose 5-phosphate <=> Iminoerythrose 4-phosphate + Sedoheptulose 7-phosphate (R06590, EC 2.2.1.1). Catalysed by transketolase: tktA, BAV1248, BAV1249.
  AMP <=> ADP. ATP + AMP <=> 2 ADP (R00127, EC 2.7.4.3). Catalysed by adenylate kinase: adk (BAV2103).
  IMP <=> 1-(5'-Phosphoribosyl)-5-formamido-4-imidazolecarboxamide. IMP + H2O <=> 1-(5'-Phosphoribosyl)-5-formamido-4-imidazolecarboxamide (R01127, EC 3.5.4.10). Catalysed by phosphoribosylaminoimidazolecarboxamide formyltransferase / IMP cyclohydrolase: purH (BAV2776).
  IMP <=> Xanthosine 5'-phosphate. IMP + NAD+ + H2O <=> Xanthosine 5'-phosphate + NADH + H+ (R01130, EC 1.1.1.205). Catalysed by IMP dehydrogenase: guaB (BAV1567).
  Xanthosine 5'-phosphate <=> Xanthosine. Xanthosine 5'-phosphate + H2O <=> Xanthosine + Orthophosphate (R02719, EC 3.1.3.5). Catalysed by 5'-nucleotidase: BAV0323; 5'/3'-nucleotidase: surE (BAV1981).
  L-Asparagine <=> L-Aspartate. L-Asparagine + H2O <=> L-Aspartate + Ammonia (R00485, EC 3.5.1.1). Catalysed by L-asparaginase: ansB (BAV0005); L-asparaginase / beta-aspartyl-peptidase: BAV1157.
  L-Asparagine <=> L-Aspartate. ATP + L-Aspartate + L-Glutamine + H2O <=> AMP + Diphosphate + L-Asparagine + L-Glutamate (R00578, EC 6.3.5.4). Catalysed by asparagine synthase (glutamine-hydrolysing): wbpS (BAV0515).
  N-Acetylornithine <=> L-Ornithine. N-Acetylornithine + H2O <=> Acetate + L-Ornithine (R00669, EC 3.5.1.16). Catalysed by acetylornithine deacetylase: BAV0460, argE (BAV1101).
  (S)-Lactate <=> Pyruvate. (S)-Lactate + NAD+ <=> Pyruvate + NADH + H+ (R00703, EC 1.1.1.27). Catalysed by L-lactate dehydrogenase: ldh (BAV3171).
  Ethanol <=> Acetaldehyde. Ethanol + NAD+ <=> Acetaldehyde + NADH + H+ (R00754, EC 1.1.1.1). Catalysed by S-(hydroxymethyl)glutathione dehydrogenase / alcohol dehydrogenase: adhC (BAV3289); alcohol dehydrogenase, propanol-preferring: BAV0490.
  5-Phosphoribosylamine <=> 5-Phospho-alpha-D-ribose 1-diphosphate. 5-Phosphoribosylamine + Diphosphate + L-Glutamate <=> L-Glutamine + 5-Phospho-alpha-D-ribose 1-diphosphate + H2O (R01072, EC 2.4.2.14). Catalysed by amidophosphoribosyltransferase: purF (BAV1728).
  L-Leucine <=> 4-Methyl-2-oxopentanoate. L-Leucine + 2-Oxoglutarate <=> 4-Methyl-2-oxopentanoate + L-Glutamate (R01090, EC 2.6.1.42). Catalysed by branched-chain amino acid aminotransferase: ilvE.
  Butanoyl-CoA <=> Crotonoyl-CoA. Butanoyl-CoA + FAD <=> FADH2 + Crotonoyl-CoA (R01175, EC 1.3.8.7). Catalysed by acyl-CoA dehydrogenase: BAV0226, BAV0610, BAV3021.
  Apo-[acyl-carrier protein] <=> Acyl-carrier protein. CoA + Apo-[acyl-carrier protein] <=> Adenosine 3',5'-bisphosphate + Acyl-carrier protein (R01625, EC 2.7.8.7). Catalysed by holo-[acyl-carrier protein] synthase: acpS (BAV2458).
  N-Acetylornithine <=> N-Acetyl-L-glutamate 5-semialdehyde. N-Acetylornithine + 2-Oxoglutarate <=> N-Acetyl-L-glutamate 5-semialdehyde + L-Glutamate (R02283, EC 2.6.1.11). Catalysed by acetylornithine/N-succinyldiaminopimelate aminotransferase: argD (BAV2111), argM (BAV3374).
  (S)-3-Hydroxybutanoyl-CoA <=> Crotonoyl-CoA. (S)-3-Hydroxybutanoyl-CoA <=> Crotonoyl-CoA + H2O (R03026, EC 4.2.1.150, 4.2.1.17). Catalysed by enoyl-CoA hydratase: BAV3222; short-chain-enoyl-CoA hydratase: BAV0974.
  (S)-2-Methylbutanoyl-CoA <=> 2-Methylbut-2-enoyl-CoA. (S)-2-Methylbutanoyl-CoA + Acceptor <=> 2-Methylbut-2-enoyl-CoA + Reduced acceptor (R03172, EC 1.3.8.7). Catalysed by acyl-CoA dehydrogenase: BAV0226, BAV0610, BAV3021.
  5-Phosphoribosylamine <=> 5'-Phosphoribosylglycinamide. ATP + 5-Phosphoribosylamine + Glycine <=> ADP + Orthophosphate + 5'-Phosphoribosylglycinamide (R04144, EC 6.3.4.13). Catalysed by phosphoribosylamine---glycine ligase: purD (BAV2208).
  5'-Phosphoribosylglycinamide <=> 5'-Phosphoribosyl-N-formylglycinamide. 10-Formyltetrahydrofolate + 5'-Phosphoribosylglycinamide <=> Tetrahydrofolate + 5'-Phosphoribosyl-N-formylglycinamide (R04325, EC 2.1.2.2). Catalysed by phosphoribosylglycinamide formyltransferase 1: purN (BAV1413).
  5'-Phosphoribosyl-N-formylglycinamide <=> 2-(Formamido)-N1-(5'-phosphoribosyl)acetamidine. ATP + 5'-Phosphoribosyl-N-formylglycinamide + L-Glutamine + H2O <=> ADP + Orthophosphate + 2-(Formamido)-N1-(5'-phosphoribosyl)acetamidine + L-Glutamate (R04463, EC 6.3.5.3). Catalysed by phosphoribosylformylglycinamidine synthase: purL (BAV1546).
  2-(Formamido)-N1-(5'-phosphoribosyl)acetamidine <=> Aminoimidazole ribotide. ATP + 2-(Formamido)-N1-(5'-phosphoribosyl)acetamidine <=> ADP + Orthophosphate + Aminoimidazole ribotide (R04208, EC 6.3.3.1). Catalysed by phosphoribosylformylglycinamidine cyclo-ligase: purM (BAV0723).
  Aminoimidazole ribotide <=> 5-Carboxyamino-1-(5-phospho-D-ribosyl)imidazole. ATP + Aminoimidazole ribotide + HCO3- <=> ADP + Orthophosphate + 5-Carboxyamino-1-(5-phospho-D-ribosyl)imidazole (R07404, EC 6.3.4.18). Catalysed by 5-(carboxyamino)imidazole ribonucleotide synthase: purK (BAV0892).
  5-Carboxyamino-1-(5-phospho-D-ribosyl)imidazole <=> 1-(5-Phospho-D-ribosyl)-5-amino-4-imidazolecarboxylate (R07405, EC 5.4.99.18). Catalysed by 5-(carboxyamino)imidazole ribonucleotide mutase: purE (BAV0891).
  1-(5-Phospho-D-ribosyl)-5-amino-4-imidazolecarboxylate <=> 1-(5'-Phosphoribosyl)-5-amino-4-(N-succinocarboxamide)-imidazole. ATP + 1-(5-Phospho-D-ribosyl)-5-amino-4-imidazolecarboxylate + L-Aspartate <=> ADP + Orthophosphate + 1-(5'-Phosphoribosyl)-5-amino-4-(N-succinocarboxamide)-imidazole (R04591, EC 6.3.2.6). Catalysed by phosphoribosylaminoimidazole-succinocarboxamide synthase: purC (BAV0890).
  1-(5'-Phosphoribosyl)-5-amino-4-(N-succinocarboxamide)-imidazole <=> 1-(5'-Phosphoribosyl)-5-amino-4-imidazolecarboxamide. 1-(5'-Phosphoribosyl)-5-amino-4-(N-succinocarboxamide)-imidazole <=> Fumarate + 1-(5'-Phosphoribosyl)-5-amino-4-imidazolecarboxamide (R04559, EC 4.3.2.2). Catalysed by adenylosuccinate lyase: purB (BAV2142).
  1-(5'-Phosphoribosyl)-5-amino-4-imidazolecarboxamide <=> 1-(5'-Phosphoribosyl)-5-formamido-4-imidazolecarboxamide. 10-Formyltetrahydrofolate + 1-(5'-Phosphoribosyl)-5-amino-4-imidazolecarboxamide <=> Tetrahydrofolate + 1-(5'-Phosphoribosyl)-5-formamido-4-imidazolecarboxamide (R04560, EC 2.1.2.3). Catalysed by phosphoribosylaminoimidazolecarboxamide formyltransferase / IMP cyclohydrolase: purH.
  5'-Phosphoribosylglycinamide <=> 5'-Phosphoribosyl-N-formylglycinamide. Formate + ATP + 5'-Phosphoribosylglycinamide <=> ADP + Orthophosphate + 5'-Phosphoribosyl-N-formylglycinamide (R06974, EC 6.3.1.21). Catalysed by phosphoribosylglycinamide formyltransferase 2: purT (BAV3113).
  (2S,3S)-3-Hydroxy-2-methylbutanoyl-CoA <=> 2-Methylbut-2-enoyl-CoA. (2S,3S)-3-Hydroxy-2-methylbutanoyl-CoA <=> 2-Methylbut-2-enoyl-CoA + H2O (R04204, EC 4.2.1.17). Catalysed by enoyl-CoA hydratase: BAV3222.
  2-Octaprenyl-6-methoxy-1,4-benzoquinone <=> 2-Octaprenyl-3-methyl-6-methoxy-1,4-benzoquinone. 2-Octaprenyl-6-methoxy-1,4-benzoquinone + S-Adenosyl-L-methionine <=> 2-Octaprenyl-3-methyl-6-methoxy-1,4-benzoquinone + S-Adenosyl-L-homocysteine (R04990). Catalysed by demethylmenaquinone methyltransferase / 2-methoxy-6-polyprenyl-1,4-benzoquinol methylase: ubiE.
  2-Octaprenyl-3-methyl-5-hydroxy-6-methoxy-1,4-benzoquinone <=> Ubiquinone-8. 2-Octaprenyl-3-methyl-5-hydroxy-6-methoxy-1,4-benzoquinone + S-Adenosyl-L-methionine <=> Ubiquinone-8 + S-Adenosyl-L-homocysteine (R05614, EC 2.1.1.64). Catalysed by 2-polyprenyl-6-hydroxyphenyl methylase / 3-demethylubiquinone-9 3-methyltransferase: ubiG.
  Ethanol <=> Acetaldehyde. Ethanol + Ubiquinone <=> Acetaldehyde + Ubiquinol (R09479, EC 1.1.5.5). Catalysed by alcohol dehydrogenase (quinone), cytochrome c subunit: adhB (BAV1805), BAV3247.
  UDP-glucose <=> D-Glucose 1-phosphate. UTP + D-Glucose 1-phosphate <=> Diphosphate + UDP-glucose (R00289, EC 2.7.7.9). Catalysed by UTP--glucose-1-phosphate uridylyltransferase: gtaB (BAV2767).
  Prephytoene diphosphate <=> all-trans-Phytoene + Diphosphate (R07270, EC 2.5.1.32). Catalysed by 15-cis-phytoene synthase: BAV2418.
  Enzyme N6-(dihydrolipoyl)lysine + NAD+ <=> Enzyme N6-(lipoyl)lysine + NADH + H+ (R07618, EC 1.8.1.4). Catalysed by dihydrolipoyl dehydrogenase: odhL, lpdA, BAV1972.

Other genes on the map:
  plsX (BAV1118): putative fatty acid/phospholipid synthesis protein [K03621; EC 2.3.1.274]

This pathway is Biosynthesis of secondary metabolites - Bordetella avium.
KEGG pathway bav01110

Modules complete in this genome:
  Valine/isoleucine biosynthesis, pyruvate => valine / 2-oxobutanoate => isoleucine (M00019)
  Shikimate pathway, phosphoenolpyruvate + erythrose-4P => chorismate (M00022)
  Tryptophan biosynthesis, chorismate => tryptophan (M00023)
  Phenylalanine biosynthesis, chorismate => phenylpyruvate => phenylalanine (M00024)
  Histidine biosynthesis, PRPP => histidine (M00026)
  Ubiquinone biosynthesis, prokaryotes, chorismate (+ polyprenyl-PP) => ubiquinol (M00117)
  Threonine biosynthesis, aspartate => homoserine => threonine (M00018)
  Heme biosynthesis, plants and bacteria, glutamate => heme (M00121)
  Leucine biosynthesis, 2-oxoisovalerate => 2-oxoisocaproate (M00432)
  Siroheme biosynthesis, glutamyl-tRNA => siroheme (M00846)
  dTDP-L-Rha biosynthesis, Glc-1P => dTDP-L-Rha (M00793)
